Pentose and glucuronate interconversions in Lactobacillus sp. HMSC077C11
Subsystem of Lactobacillus sp. HMSC077C11 (Tjmoutinho/Lactobacillus), a genome-scale metabolic model of Lactobacillus sp. HMSC077C11. It holds 14 reactions and 18 genes.
The model file names no subsystems; reactions are grouped by the subsystem or pathway that their identifiers have in BiGG, VMH, KEGG or MetaCyc, so a group may be only a fragment of its pathway.

reaction | equation | compartment | EC | gene rule | PMID
L-ribulose-5-phosphate 4-epimerase | L-ribulose-5-phosphate ⇌ D-Xylulose5-phosphate | cytosol | 5.1.3.4 | 1715170_._3_._peg_._1084 or 1715170_._3_._peg_._1097 | -
ATP:D-ribulose 5-phosphotransferase | ATP + D-Ribulose ⇌ ADP + H+ + D-Ribulose5-phosphate | cytosol | 2.7.1.16, 2.7.1.47 | 1715170_._3_._peg_._2405 | -
D-xylose aldose-ketose-isomerase | Xylose ⇌ D-Lyxulose | cytosol | 5.3.1.5 | 1715170_._3_._peg_._18 or 1715170_._3_._peg_._81 | -
UTP:alpha-D-glucose-1-phosphate uridylyltransferase | UTP + Glucose-1-phosphate ⇌ PPi + UDP-glucose | cytosol | 2.7.7.9 | 1715170_._3_._peg_._119 | -
D-Galacturonate aldose-ketose-isomerase | D-Galacturonate ⇌ D-Tagaturonate | cytosol | 5.3.1.12 | 1715170_._3_._peg_._825 | -
ATP:L-xylulose 1-phosphotransferase | ATP + L-Lyxulose ⇌ ADP + H+ + L-Xylulose 1-phosphate | cytosol | 2.7.1.5 | 1715170_._3_._peg_._324 or 1715170_._3_._peg_._329 | -
L-xylulose 1-phosphate glycolaldehyde-lyase (glycerone-phosphate-forming) | L-Xylulose 1-phosphate ⇌ Glycerone-phosphate + Glycolaldehyde | cytosol | 4.1.2.19 | 1715170_._3_._peg_._1079 or 1715170_._3_._peg_._681 | -
L-ribulose-5-phosphate 3-epimerase | L-ribulose-5-phosphate ⇌ L-Xylulose 5-phosphate | cytosol | 5.-.-.-, 5.1.3.1, 5.1.3.22 | 1715170_._3_._peg_._2506 or 1715170_._3_._peg_._2773 | -
D-Mannonate:NAD+ 5-oxidoreductase | NAD + D-Mannonate ⇌ NADH + H+ + D-Fructuronate | cytosol | 1.1.1.57 | 1715170_._3_._peg_._823 | -
D-glucuronate aldose-ketose-isomerase | Glucuronate ⇌ D-Fructuronate | cytosol | 5.3.1.12 | 1715170_._3_._peg_._825 | -
L-Arabitol:NADP+ 1-oxidoreductase | NADP + L-Lyxitol ⇌ NADPH + H+ + L-Arabinose | cytosol | 1.1.1.21 | 1715170_._3_._peg_._624 | -
L-Arabinose aldose-ketose-isomerase | L-Arabinose ⇌ L-Ribulose | cytosol | 5.3.1.4 | 1715170_._3_._peg_._2368 | -
D-mannonate hydro-lyase | D-Mannonate → H2O + 2-keto-3-deoxygluconate | cytosol | 4.2.1.8 | 1715170_._3_._peg_._824 | -
2-Dehydro-3-deoxy-D-gluconate:NAD+ 5-oxidoreductase | NAD + 2-keto-3-deoxygluconate ⇌ NADH + H+ + 2,5-Diketo-3-deoxy-D-gluconate | cytosol | 1.1.1.125, 1.1.1.127 | 1715170_._3_._peg_._348 or 1715170_._3_._peg_._348 | -